iECP_1309 (pascalaldo/bigg_models_data), a genome-scale metabolic model of an organism or community that the file does not name: subsystems with one or two reactions
The model file names no subsystems; reactions are grouped by the subsystem or pathway that their identifiers have in BiGG, VMH, KEGG or MetaCyc, so a group may be only a fragment of its pathway.

- trans-Aconitate ⇌ cis-Aconitate in the cytosol. aconitate isomerase (spontaneous) (EC 5.3.3.7), spontaneous (no gene).
- trans-Aconitate + S-Adenosyl-L-methionine → E-3-carboxy-2-pentenedioate 6-methyl ester + S-Adenosyl-L-homocysteine in the cytosol. Trans-aconitate methyltransferase (EC 2.1.1.144), encoded by ECP_1503.
Subsystem: Alternate Carbon

- ATP + H2O → ADP + H+ + Phosphate in the cytosol. ATP maintenance requirement (EC 3.6.1.15, 3.6.1.3, 3.6.1.5), no gene assigned.
- ATP + H2O → ADP + H+ + Phosphate in the cytosol. nucleoside-triphosphatase (ATP) (EC 3.6.1.15, 3.6.1.3, 3.6.1.5), encoded by ECP_4405.
Subsystem: Biomass and maintenance functions

- Betaine aldehyde + H2O + NAD+ → Glycine betaine + 2 H+ + NADH in the cytosol. betaine-aldehyde dehydrogenase (EC 1.2.1.8), encoded by ECP_0387.
Subsystem: Glycine, serine and threonine metabolism

- Betaine aldehyde + H2O + NADP+ → Glycine betaine + 2 H+ + NADPH in the cytosol. betaine-aldehyde dehydrogenase (EC 1.2.1.8), encoded by ECP_0387.
Subsystem: Alternate Carbon and Nitrogen source, Amines and Polyamines Metabolism

- 2 Hydrogen peroxide → 2 H2O + O2 in the cytosol. catalase (EC 1.11.1.21, 1.11.1.6), encoded by ECP_1678 or ECP_4156. Closed in the default model.
- 2 H+ + 2 Superoxide anion → Hydrogen peroxide + O2 in the cytosol. superoxide dismutase (EC 1.15.1.1), encoded by ECP_4118 or ECP_1601. Closed in the default model.
Subsystem: ROS Detoxification

- Choline + NAD+ → Betaine aldehyde + H+ + NADH in the cytosol. choline dehydrogenase (EC 1.1.1, 1.1.1.1), encoded by ECP_0386.
Subsystem: Other Amino Acid Metabolism

- Hydrogen cyanide + Thiosulfate → H+ + Sulfite + Thiocyanate in the cytosol. Cyanide sulfurtransferase (EC 2.8.1.1), encoded by ECP_3510.
Subsystem: Sulfite metabolism

- 2 flavodoxin semi oxidized + NADPH → 2 Flavodoxin reduced + H+ + NADP+ in the cytosol. flavodoxin reductase (NADPH), encoded by (ECP_0705 and ECP_4133) or (ECP_2888 and ECP_4133).
Subsystem: Iron uptake and metabolism

- 2 Reduced glutathione + Hydrogen peroxide → Oxidized glutathione + 2 H2O in the cytosol. glutathione peridoxase (EC 1.11.1.9), encoded by ECP_1658.
Subsystem: Glutathione metabolism

- CO2 + H2O ⇌ H+ + Bicarbonate in the cytosol. HCO3 equilibration reaction (EC 4.2.1.1), encoded by ECP_0134.
Subsystem: Butanoate metabolism

- chorismate → Isochorismate in the cytosol. Isochorismate Synthase, encoded by ECP_0625.
Subsystem: Ubiquinone and other terpenoid-quinone biosynthesis

- ATP + Diphosphate ⇌ ADP + Inorganic triphosphate in the cytosol. polyphosphate kinase, encoded by ECP_2503.
- ATP + Phosphate ⇌ ADP + Diphosphate in the cytosol. polyphosphate kinase, encoded by ECP_2503.
Subsystem: Respiration

- ATP + H2O + Selenide → AMP + Phosphate + Selenophosphate in the cytosol. Selenophosphate synthase (EC 2.7.9.3), encoded by ECP_1712.
Subsystem: Selenoamino acid metabolism

- 5 H+ + 3 NADPH + Sulfite → 3 H2O + Hydrogen sulfide + 3 NADP+ in the cytosol. sulfite reductase (NADPH2), encoded by ECP_2737 and ECP_2738.
Subsystem: Sulfur metabolism

- Hydrogen peroxide + Reduced thioredoxin → 2 H2O + Oxidized thioredoxin in the cytosol. hydrogen peroxide reductase (thioredoxin) (EC 1.11.1.15, 1.11.1.16), encoded by (ECP_2494 and ECP_3973) or (ECP_2494 and ECP_2584) or ECP_1658.
Subsystem: Cofactor and Prosthetic Group Metabolism

- L-Allo-threonine → Acetaldehyde + Glycine in the cytosol. L-allo-Threonine Aldolase, encoded by ECP_2552 or ECP_0885.
- L-Threonine → Acetaldehyde + Glycine in the cytosol. Threonine aldolase, encoded by ECP_2552 or ECP_0885.
Subsystem: Glycine, serine, alanine, and threonine metabolism

- 2 H2O + O2 + Urate → Allantoin + CO2 + Hydrogen peroxide in the cytosol. uricase (EC 1.7.3.3), no gene assigned.
Subsystem: Nucleotides and nucleic acids

- 2 H+ + alpha-D-Ribose 5-phosphate + Uracil → H2O + Pseudouridine 5-phosphate in the cytosol. Pseudouridylate synthase, encoded by ECP_2597.
Subsystem: Translation

- Hexadecenoyl-CoA (n-C16:1CoA) → trans-Hexadec-2-enoyl-CoA in the cytosol. hexadecenoyl coa cis trans isomerization, encoded by ECP_4059.
Subsystem: Fatty acid oxidation

- 5-amino-1-(5-phospho-D-ribosyl)imidazole-4-carboxylate + L-Aspartate + ATP ⇌ (S)-2-[5-Amino-1-(5-phospho-D-ribosyl)imidazole-4-carboxamido]succinate + ADP + H+ + Phosphate in the cytosol. phosphoribosylaminoimidazolesuccinocarboxamide synthase, encoded by ECP_2490.
Subsystem: Purine synthesis

- 2-Oxoglutarate + L-Tryptophan ⇌ L-Glutamate + Indolepyruvate in the cytosol. tryptophan transaminase (EC 2.6.1.27), encoded by ECP_4273.
Subsystem: Tryptophan metabolism

- H+ [extracellular space] + myo-Inositol [extracellular space] ⇌ H+ [cytosol] + myo-Inositol [cytosol]. inositol transport in via proton symport, no gene assigned.
Subsystem: Transport, extracellular

- CoA + 3-Oxoadipyl-CoA → Acetyl-CoA + Succinyl-CoA in the cytosol. 3-oxoadipyl-CoA thiolase (EC 2.3.1.16, 2.3.1.174), encoded by ECP_2857.
Subsystem: Benzoate degradation

- Isochorismate → Pyruvate + salicylate in the cytosol. salicylate synthase (EC 4.2.99.21), encoded by ECP_1937.
Subsystem: siderophore biosynthesis

- Iron [extracellular space] ⇌ Iron [periplasm]. iron transporter, encoded by ECP_1940 or ECP_1939.
- Iron [periplasm] ⇌ Iron [cytosol]. iron transporter, encoded by ECP_1940 or ECP_1939.
Subsystem: iron metabolism

- 6 Aminopenicillanic acid [extracellular space] ⇌ 6 Aminopenicillanic acid [periplasm]. 6 aminopenicillanic acid transport via outer membrane porin, encoded by ECP_0270 or ECP_0940 or ECP_1402 or ECP_2258.
- Penicillin G [extracellular space] ⇌ Penicillin G [periplasm]. Penicillin transport via outer membrane porin, encoded by ECP_0270 or ECP_0940 or ECP_1402 or ECP_2258.
Subsystem: penicillin breakdown

- Phenylacetic acid [extracellular space] ⇌ Phenylacetic acid [periplasm]. Phenylacetic acid transport via outer membrane porin, encoded by ECP_0270 or ECP_0940 or ECP_1402 or ECP_2258.
Subsystem: Aromatic Acid Breakdown

- NADP+ + D-Sorbitol 6-phosphate → H+ + NADPH + Sorbose 1-phosphate in the cytosol. L-sorbosone dehydrogenase, encoded by ECP_4233.
Subsystem: Fructose and mannose metabolism

- NAD+ + Palmitoyl-CoA (n-C16:0CoA) → H+ + trans-Hexadec-2-enoyl-CoA + NADH in the cytosol. acyl-CoA dehydrogenase (hexadecanoyl-CoA), encoded by ECP_0251.
Subsystem: Lipids

- ATP + Nicotinate D-ribonucleoside → ADP + H+ + Nicotinate D-ribonucleotide in the cytosol. Nicotinate D-ribonucleotide synthase (ATP) (EC 2.7.1.173), encoded by ECP_4152 or ECP_4151 or ECP_4154.
- H2O + NMN → Phosphate + N-Ribosylnicotinamide in the cytosol. Nicotinamide ribonucleotide phosphohydrolase (EC 3.1.3.-, 3.1.3.5), encoded by ECP_4152 or ECP_4151 or ECP_4154.
Subsystem: NAD Metabolism

- 2-Octaprenyl-6-methoxy-1,4-benzoquinone + S-Adenosyl-L-methionine → 2-Octaprenyl-3-methyl-6-methoxy-1,4-benzoquinone + S-Adenosyl-L-homocysteine + H+ in the cytosol. URFGTT (EC 2.1.1.163, 2.1.1.201), encoded by ECP_4048.
Subsystem: Ubiquinone Biosynthesis

- Arabino-3-hexulose-6-P → D-Fructose 6-phosphate in the cytosol. Arabino-3-hexulose-6-P Isomerase, encoded by ECP_4027.
Subsystem: Carbohydrate Metabolism

- H2O + Raffinose → D-Fructose + Melibiose in the cytosol. raffinose hydrolyzing enzyme (EC 3.2.1.26), encoded by ECP_2753 or ECP_2388.
Subsystem: Raffinose Metabolism

- UDP-N-acetyl-D-glucosamine → UDP N acetyl D galactosamine in the cytosol. UDP-N-acetylglucosamine 4-epimerase (EC 5.1.3.2, 5.1.3.7), encoded by ECP_2076.
Subsystem: Aminosugars metabolism

- Dihydrolipoamide + NAD+ → H+ + Lipoamide + NADH in the cytosol. Pyruvate dehydrogenase (dihydrolipoamide dehydrogenase) reversible (EC 1.8.1, 1.8.1.4), encoded by ECP_4276.
Subsystem: TCA cycle

- O2 + Phenylpyruvate → 2-Hydroxyphenylacetate + CO2 in the cytosol. Phenylpyruvate:oxygen oxidoreductase (hydroxylating,decarboxylating) (EC 1.13.11.27), encoded by ECP_4457.
Subsystem: Phenylalanine metabolism